One subsystem of 1457233.0 (lanl/friendlyNets), a genome-scale metabolic model of Mucilaginibacter auburnensis: 7 reactions and 4 genes.
The model file names no subsystems; reactions are grouped by the subsystem or pathway that their identifiers have in BiGG, VMH, KEGG or MetaCyc, so a group may be only a fragment of its pathway.

1. Biotin:CoA ligase (AMP-forming), EC 6.2.1.11, 6.3.4.10, 6.3.4.11
   BIOT + ATP -> PPi + Biotinyl-5-AMP  (cytosol)
   Genes: WP_245856783.1

2. Biotinyl-5'-AMP:apo-[carboxylase] ligase (AMP-forming), EC 6.3.4.10, 6.3.4.11, 6.3.4.15
   Biotinyl-5-AMP + Apo-[carboxylase] <-> AMP + H+ + Holo-[carboxylase]  (cytosol)
   Genes: WP_245856783.1

3. 6-Carboxyhexanoyl-CoA:L-alanine C-carboxyhexanoyltransferase (decarboxylating), EC 2.3.1.47
   Pimeloyl-CoA + L-Alanine + H+ -> CoA + CO2 + 8-Amino-7-oxononanoate  (cytosol)
   Genes: WP_169927081.1

4. S-Adenosyl-L-methionine:8-amino-7-oxononanoate aminotransferase, EC 2.6.1.62
   8-Amino-7-oxononanoate + S-Adenosyl-L-methionine <-> 7-8-Diaminononanoate + S-Adenosyl-4-methylthio-2-oxobutanoate  (cytosol)
   Genes: WP_100341101.1

5. 7,8-Diaminononanoate:carbon-dioxide cyclo-ligase, EC 6.3.3.3
   ATP + CO2 + 7-8-Diaminononanoate -> Dethiobiotin + ADP + Phosphate + 3 H+  (cytosol)
   Genes: WP_100341434.1

6. pimelyl-[acyl-carrier protein] methyl ester hydrolase, EC 3.1.1.85
   H2O + O-[S-(6-methoxycarbonylhexanoyl)pantetheine-4'-phosphoryl]-L-serine(1-) residue -> Methanol + 7-Hydroxy-7-oxoheptanoyl-[acyl-carrier protein]  (cytosol)

7. RXN-11484, EC 2.3.1.47
   7-Hydroxy-7-oxoheptanoyl-[acyl-carrier protein] + L-Alanine + H+ -> CO2 + 8-Amino-7-oxononanoate + ACP  (cytosol)
   Genes: WP_169927081.1

Genes: WP_245856783.1, WP_100341101.1, WP_100341434.1, WP_169927081.1

Subsystem: Biotin metabolism